# alpha-Linolenic acid metabolism - Bacillus velezensis UCMB5113
KEGG pathway bamn00592
Organism: Bacillus velezensis UCMB5113 (Prokaryotes > Bacteria > Bacilli > Bacillus)
Projected from a reference pathway through KEGG orthologs, so not all of it need apply to this organism.
Class: Metabolism > Lipid metabolism

Reactions:
  3-Oxo-OPC8-CoA => OPC6-CoA. OPC6-CoA + Acetyl-CoA <=> CoA + 3-Oxo-OPC8-CoA (R07891, EC 2.3.1.16). Catalysed by acetyl-CoA acyltransferase: fadA (BASU_2912).
  3-Oxo-OPC6-CoA => OPC4-CoA. OPC4-CoA + Acetyl-CoA <=> CoA + 3-Oxo-OPC6-CoA (R07895, EC 2.3.1.16). Catalysed by acetyl-CoA acyltransferase: fadA.
  3-Oxo-OPC4-CoA => (+)-7-Isojasmonic acid CoA. (+)-7-Isojasmonic acid CoA + Acetyl-CoA <=> CoA + 3-Oxo-OPC4-CoA (R07899, EC 2.3.1.16). Catalysed by acetyl-CoA acyltransferase: fadA.
